Glycerolipid metabolism - Borreliella burgdorferi CA382
KEGG pathway bbur00561
Organism: Borreliella burgdorferi CA382 (Prokaryotes > Bacteria > Spirochaetota > Borreliella)
The steps and any description are KEGG's general ones. This genome's genes are matched to them by orthology.
Class: Metabolism > Lipid metabolism

## Reactions
- sn-Glycerol 3-phosphate => 1-Acyl-sn-glycerol 3-phosphate. sn-Glycerol 3-phosphate + Acyl-CoA <=> 1-Acyl-sn-glycerol 3-phosphate + CoA (R00851, EC 2.3.1.15). Catalysed by glycerol-3-phosphate O-acyltransferase: L144_01605.
- 1-Acyl-sn-glycerol 3-phosphate => Phosphatidate. Phosphatidate + CoA <=> 1-Acyl-sn-glycerol 3-phosphate + Acyl-CoA (R02241, EC 2.3.1.51). Catalysed by 1-acyl-sn-glycerol-3-phosphate acyltransferase: L144_00195.
- Glycerol => sn-Glycerol 3-phosphate. ATP + Glycerol <=> ADP + sn-Glycerol 3-phosphate (R00847, EC 2.7.1.30). Catalysed by glycerol kinase: glpK (L144_01185).
- 1,2-Diacyl-sn-glycerol => 1,2-Diacyl-3-alpha-D-glucosyl-sn-glycerol. UDP-glucose + 1,2-Diacyl-sn-glycerol <=> UDP + 1,2-Diacyl-3-alpha-D-glucosyl-sn-glycerol (R10850, EC 2.4.1.337). Catalysed by 1,2-diacylglycerol 3-alpha-glucosyltransferase: L144_02215.
